# 2-Oxocarboxylic acid metabolism - Riemerella anatipestifer RA-CH-1
KEGG pathway rag01210
Organism: Riemerella anatipestifer RA-CH-1 (Prokaryotes > Bacteria > Bacteroidota > Riemerella)
Derived from the reference map by orthology, which does not show that the pathway is active here.
Class: Pathway map

2-Oxocarboxylic acids, also called 2-oxo acids and alpha-keto acids, are the most elementary set of metabolites that includes pyruvate (2-oxopropanoate), 2-oxobutanoate, oxaloacetate (2-oxosuccinate) and 2-oxoglutarate. This diagram illustrates the architecture of chain extension and modification reaction modules for 2-oxocarboxylic acids. The chain extension module RM001 is a tricarboxylic pathway where acetyl-CoA derived carbon is used to extend the chain length by one. The chain modification modules RM002 (including RM032) and RM033, together with a reductive amination step (RC00006 or RC00036), generate basic and branched-chain amino acids, respectively. The modification module RM030 is used in the biosynthesis of glucosinolates, a class of plant secondary metabolites, for conversion to oxime followed by addition of thio-glucose moiety. Furthermore, the chain extension from 2-oxoadipate to 2-oxosuberate is followed by coenzyme B biosynthesis in methonogenic archaea.

Citrate cycle, first carbon oxidation, oxaloacetate => 2-oxoglutarate (module M00010, complete in this genome)
1) Oxaloacetate + Acetyl-CoA => Citrate. Citrate + CoA <=> Acetyl-CoA + H2O + Oxaloacetate (R00351, EC 2.3.3.1). Catalysed by citrate synthase: B739_0996.
2) Citrate => Isocitrate. Citrate <=> cis-Aconitate + H2O (R01325, EC 4.2.1.3). Catalysed by aconitate hydratase: B739_0039. Then: Isocitrate <=> cis-Aconitate + H2O (R01900, EC 4.2.1.3). Catalysed by aconitate hydratase: B739_0039. Alternatively: Citrate <=> Isocitrate (R01324, EC 4.2.1.3). Catalysed by aconitate hydratase: B739_0039.
3) Isocitrate => 2-Oxoglutarate. Isocitrate + NADP+ <=> Oxalosuccinate + NADPH + H+ (R01899, EC 1.1.1.42). Catalysed by isocitrate dehydrogenase: B739_1889. Then: Oxalosuccinate <=> 2-Oxoglutarate + CO2 (R00268, EC 1.1.1.42). Catalysed by isocitrate dehydrogenase: B739_1889. Alternatively: Isocitrate + NADP+ <=> 2-Oxoglutarate + CO2 + NADPH + H+ (R00267, EC 1.1.1.42). Catalysed by isocitrate dehydrogenase: B739_1889.

Further reactions
  3-Methyl-2-oxobutanoic acid <=> L-Valine. L-Valine + 2-Oxoglutarate <=> 3-Methyl-2-oxobutanoic acid + L-Glutamate (R01214, EC 2.6.1.42). Catalysed by branched-chain amino acid aminotransferase: B739_0153.
  (S)-3-Methyl-2-oxopentanoic acid <=> L-Isoleucine. L-Isoleucine + 2-Oxoglutarate <=> (S)-3-Methyl-2-oxopentanoic acid + L-Glutamate (R02199, EC 2.6.1.42). Catalysed by branched-chain amino acid aminotransferase: B739_0153.
  N-Acetyl-L-glutamate 5-semialdehyde => N-Acetylornithine. N-Acetylornithine + 2-Oxoglutarate <=> N-Acetyl-L-glutamate 5-semialdehyde + L-Glutamate (R02283, EC 2.6.1.11). Catalysed by acetylornithine/N-succinyldiaminopimelate aminotransferase: B739_0250.
  L-Aspartate => 4-Phospho-L-aspartate. ATP + L-Aspartate <=> ADP + 4-Phospho-L-aspartate (R00480, EC 2.7.2.4). Catalysed by aspartate kinase: B739_1317.
  4-Phospho-L-aspartate => L-Aspartate 4-semialdehyde. L-Aspartate 4-semialdehyde + Orthophosphate + NADP+ <=> 4-Phospho-L-aspartate + NADPH + H+ (R02291, EC 1.2.1.11). Catalysed by aspartate-semialdehyde dehydrogenase: B739_0816.
  Links 2-Oxoglutarate + L-Phenylalanine and L-Glutamate + Phenylpyruvate. L-Phenylalanine + 2-Oxoglutarate <=> Phenylpyruvate + L-Glutamate (R00694, EC 2.6.1.1). Catalysed by aspartate aminotransferase: B739_0765, B739_1197, B739_2017.
  Links 2-Oxoglutarate + L-Tyrosine and L-Glutamate + 3-(4-Hydroxyphenyl)pyruvate. L-Tyrosine + 2-Oxoglutarate <=> 3-(4-Hydroxyphenyl)pyruvate + L-Glutamate (R00734, EC 2.6.1.1). Catalysed by aspartate aminotransferase: B739_0765, B739_1197, B739_2017.
  2-Oxoglutarate => Succinyl-CoA. 2-Oxoglutarate + CoA + NAD+ <=> Succinyl-CoA + CO2 + NADH + H+ (R08549, EC 1.2.1.105). Catalysed by 2-oxoglutarate dehydrogenase E1 component: B739_1611; dihydrolipoyl dehydrogenase: B739_1214, B739_1540; 2-oxoglutarate dehydrogenase E2 component (dihydrolipoamide succinyltransferase): B739_1612, B739_1747.
  2-Oxoadipate => Glutaryl-CoA. 2-Oxoadipate + CoA + NAD+ <=> Glutaryl-CoA + CO2 + NADH + H+ (R01933, EC 1.2.1.-). Catalysed by dihydrolipoyl dehydrogenase: B739_1214, B739_1540; 2-oxoglutarate dehydrogenase E2 component (dihydrolipoamide succinyltransferase): B739_1612, B739_1747.
  Pyruvate => Acetyl-CoA. Pyruvate + CoA + NAD+ <=> Acetyl-CoA + CO2 + NADH + H+ (R00209, EC 1.2.1.104). Catalysed by pyruvate dehydrogenase E1 component subunit alpha: B739_0109; pyruvate dehydrogenase E1 component subunit beta: B739_1350; dihydrolipoyl dehydrogenase: B739_1214, B739_1540; pyruvate dehydrogenase E2 component (dihydrolipoyllysine-residue acetyltransferase): B739_0110.
  3-Methyl-2-oxobutanoic acid => 2-Methylpropanoyl-CoA. 3-Methyl-2-oxobutanoic acid + CoA + NAD+ <=> 2-Methylpropanoyl-CoA + CO2 + NADH + H+ (R01210, EC 1.2.1.25). Catalysed by dihydrolipoyl dehydrogenase: B739_1214, B739_1540; 2-oxoisovalerate dehydrogenase E1 component: B739_1688.
  2-Oxobutanoate <=> (S)-2-Aminobutanoate. (S)-2-Aminobutanoate + 2-Oxoglutarate <=> 2-Oxobutanoate + L-Glutamate (R10991, EC 2.6.1.42). Catalysed by branched-chain amino acid aminotransferase: B739_0153.
  (S)-3-Methyl-2-oxopentanoic acid => (S)-2-Methylbutanoyl-CoA. (S)-3-Methyl-2-oxopentanoic acid + CoA + NAD+ <=> (S)-2-Methylbutanoyl-CoA + CO2 + NADH + H+ (R03171, EC 1.2.1.25). Catalysed by dihydrolipoyl dehydrogenase: B739_1214, B739_1540; 2-oxoisovalerate dehydrogenase E1 component: B739_1688.
  Oxaloacetate <=> L-Aspartate. L-Aspartate + 2-Oxoglutarate <=> Oxaloacetate + L-Glutamate (R00355, EC 2.6.1.1). Catalysed by aspartate aminotransferase: B739_0765, B739_1197, B739_2017.
  4-Methyl-2-oxopentanoate <=> L-Leucine. L-Leucine + 2-Oxoglutarate <=> 4-Methyl-2-oxopentanoate + L-Glutamate (R01090, EC 2.6.1.42). Catalysed by branched-chain amino acid aminotransferase: B739_0153.
  4-Methyl-2-oxopentanoate => 3-Methylbutanoyl-CoA. 4-Methyl-2-oxopentanoate + CoA + NAD+ <=> 3-Methylbutanoyl-CoA + CO2 + NADH + H+ (R01651, EC 1.2.1.25). Catalysed by dihydrolipoyl dehydrogenase: B739_1214, B739_1540; 2-oxoisovalerate dehydrogenase E1 component: B739_1688.
  Links 2-Oxo-5-methylthiopentanoic acid and Homomethionine. 2-Oxo-5-methylthiopentanoic acid + L-Amino acid <=> Homomethionine + 2-Oxo acid (R08622, EC 2.6.1.-). Catalysed by branched-chain amino acid aminotransferase: B739_0153.
  Links 2-Oxo-6-methylthiohexanoic acid and Dihomomethionine. 2-Oxo-6-methylthiohexanoic acid + L-Amino acid <=> Dihomomethionine + 2-Oxo acid (R08626, EC 2.6.1.-). Catalysed by branched-chain amino acid aminotransferase: B739_0153.

Modules complete in this genome
  Citrate cycle, first carbon oxidation, oxaloacetate => 2-oxoglutarate (M00010)
  Citrate cycle, second carbon oxidation, 2-oxoglutarate => oxaloacetate (M00011)
  Pyruvate oxidation, pyruvate => acetyl-CoA (M00307)
